Pyrimidine synthesis in Haemophilus sputorum CCUG 13788
Subsystem of AGORA2 Haemophilus sputorum CCUG 13788, a genome-scale metabolic model of Haemophilus sputorum CCUG 13788, version 2.01. It holds 21 reactions and 15 genes.
Reactions are grouped by the subsystem they have in other AGORA2 strains.

1. CTP Synthase (Glutamine), EC 6.3.4.2
   ATP + L-glutamine + H2O + UTP -> ADP + CTP + L-glutamate + 2 H+ + phosphate  (cytoplasm)
   Genes: 1035839.4.1784_19.peg

2. dihydoorotic acid dehydrogenase (quinone8), EC 1.3.5.2
   (S)-dihydroorotate + Ubiquinone-8 -> Orotate + Ubiquinol-8  (cytoplasm)
   Genes: 1035839.4.462_7.peg

3. Orotidine-5-phosphate pyrophosphate phosphoribosyltransferase, EC 2.4.2.10
   Orotate + 5-Phospho-alpha-D-ribose 1-diphosphate -> Orotidine 5-phosphate + Diphosphate  (cytoplasm)
   Genes: 1035839.4.926_13.peg

4. Orotidine-5-Phosphate Decarboxylase, EC 4.1.1.23
   H+ + Orotidine 5-phosphate -> CO2 + UMP  (cytoplasm)
   Genes: 1035839.4.472_14.peg

5. dihydroorotic acid (menaquinone-8), EC 1.3.5.2
   (S)-dihydroorotate + Menaquinone 8 -> Menaquinol 8 + Orotate  (cytoplasm)
   Genes: 1035839.4.462_7.peg

6. thymidine kinase GTPThymidine, EC 2.7.1.21
   GTP + Thymidine -> dTMP + GDP + H+  (cytoplasm)

7. Uridine Kinase (ATP:Uridine), EC 2.7.1.213, 2.7.1.48
   ATP + Uridine -> ADP + H+ + UMP  (cytoplasm)
   Genes: g.23371.CDS.1557 or g.23371.CDS.719

8. cytidine kinase (dCTP:Cytidine), EC 2.7.1.48
   Cytidine + dCTP -> CMP + dCDP + H+  (cytoplasm)
   Genes: g.23371.CDS.1557 or g.23371.CDS.719

9. cytidine kinase (dUTP:Cytidine), EC 2.7.1.48
   Cytidine + dUTP -> CMP + dUDP + H+  (cytoplasm)
   Genes: g.23371.CDS.1557 or g.23371.CDS.719

10. cytidine kinase (dATP:Cytidine), EC 2.7.1.48
   Cytidine + dATP -> CMP + dADP + H+  (cytoplasm)
   Genes: g.23371.CDS.1557 or g.23371.CDS.719

11. cytidine kinase (dGTP:Cytidine), EC 2.7.1.48
   Cytidine + dGTP -> CMP + dGDP + H+  (cytoplasm)
   Genes: g.23371.CDS.1557 or g.23371.CDS.719

12. cytidine kinase (dTTP:Cytidine), EC 2.7.1.48
   Cytidine + dTTP -> CMP + dTDP + H+  (cytoplasm)
   Genes: g.23371.CDS.1557 or g.23371.CDS.719

13. uridine kinase (GTP:Uridine), EC 2.7.1.48
   GTP + Uridine -> GDP + H+ + UMP  (cytoplasm)
   Genes: g.23371.CDS.1557 or g.23371.CDS.719

14. uridine kinase (ITP:Uridine), EC 2.7.1.48
   ITP(3-) + Uridine -> H+ + IDP(3-) + UMP  (cytoplasm)
   Genes: g.23371.CDS.1557 or g.23371.CDS.719

15. uridine kinase (UTP:Uridine), EC 2.7.1.48
   Uridine + UTP -> H+ + UDP + UMP  (cytoplasm)
   Genes: g.23371.CDS.1557 or g.23371.CDS.719

16. uridine kinase (dCTP:Uridine), EC 2.7.1.48
   dCTP + Uridine -> dCDP + H+ + UMP  (cytoplasm)
   Genes: g.23371.CDS.1557 or g.23371.CDS.719

17. uridine kinase (dUTP:Uridine), EC 2.7.1.48
   dUTP + Uridine -> dUDP + H+ + UMP  (cytoplasm)
   Genes: g.23371.CDS.1557 or g.23371.CDS.719

18. uridine kinase (dATP:Uridine), EC 2.7.1.48
   dATP + Uridine -> dADP + H+ + UMP  (cytoplasm)
   Genes: g.23371.CDS.1557 or g.23371.CDS.719

19. uridine kinase (dGTP:Uridine), EC 2.7.1.48
   dGTP + Uridine -> dGDP + H+ + UMP  (cytoplasm)
   Genes: g.23371.CDS.1557 or g.23371.CDS.719

20. uridine kinase (dTTP:Uridine), EC 2.7.1.48
   dTTP + Uridine -> dTDP + H+ + UMP  (cytoplasm)
   Genes: g.23371.CDS.1557 or g.23371.CDS.719

21. yUMP synthetase, EC 4.2.1.70
   alpha-D-Ribose 5-phosphate + uracil <-> H2O + Pseudouridine 5-phosphate  (cytoplasm)
   Genes: (g.23371.CDS.489 and g.23371.CDS.1226) or (g.23371.CDS.1908 and g.23371.CDS.46 and g.23371.CDS.720 and g.23371.CDS.1393 and g.23371.CDS.897 and (g.23371.CDS.886 or g.23371.CDS.1024))